Pyrimidine metabolism in an organism or community that the file does not name
Subsystem of SRR22360832_bin.9 (ParkinsonLab/Chicken_microbiome), a genome-scale metabolic model of an organism or community that the file does not name. It holds 13 reactions.
The model file names no subsystems; reactions are grouped by the subsystem or pathway that their identifiers have in BiGG, VMH, KEGG or MetaCyc, so a group may be only a fragment of its pathway.

reaction | equation | compartment | EC | gene rule | PMID
rxn00410_c0: UTP:ammonia ligase(ADP-forming) | ATP + NH3 + UTP -> Phosphate + 2 H+ + ADP + CTP | cytosol | 6.3.4.2 | - | -
rxn01018_c0: Carbamoyl-phosphate:L-aspartate carbamoyltransferase | Carbamoylphosphate + L-Aspartate <-> Phosphate + H+ + N-Carbamoyl-L-aspartate | cytosol | 2.1.3.2 | - | -
rxn01465_c0: (S)-Dihydroorotate amidohydrolase | H2O + S-Dihydroorotate <-> H+ + N-Carbamoyl-L-aspartate | cytosol | 3.5.2.3 | - | -
rxn01517_c0: ATP:dUMP phosphotransferase | H+ + ATP + dUMP <-> ADP + dUDP | cytosol | 2.7.4.12, 2.7.4.13, 2.7.4.9 | - | -
rxn04464_c0: 5,10-methylenetetrahydrofolate,NADPH:dUMP C-methyltransferase | dUMP + 5-10-Methylenetetrahydrofolate + FADH2 -> H+ + Tetrahydrofolate + FAD + dTMP | cytosol | 2.1.1.148 | - | -
rxn01513_c0: ATP:dTMP phosphotransferase | H+ + ATP + dTMP <-> ADP + dTDP | cytosol | 2.7.4.12, 2.7.4.13, 2.7.4.9 | - | -
rxn01512_c0: ATP:dTDP phosphotransferase | ATP + dTDP <-> ADP + TTP | cytosol | 2.7.4.6 | - | -
rxn06075_c0: 2'-Deoxyuridine 5'-diphosphate:oxidized-thioredoxin 2'-oxidoreductase | UDP + trdrd -> H2O + trdox + dUDP | cytosol | 1.17.4.1 | - | -
rxn13251_c0: Fumarate dependent DHORD | Fumarate + S-Dihydroorotate -> Orotate + Succinate | cytosol | 1.3.98.1, 1.3.3.1 | - | -
rxn01362_c0: Orotidine-5'-phosphate:diphosphate phospho-alpha-D-ribosyl-transferase | PRPP + Orotate -> PPi + H+ + Orotidylic acid | cytosol | 2.4.2.10 | - | -
rxn00710_c0: orotidine-5'-phosphate carboxy-lyase (UMP-forming) | H+ + Orotidylic acid -> CO2 + UMP | cytosol | 4.1.1.23 | - | -
rxn00119_c0: ATP:UMP phosphotransferase | H+ + ATP + UMP <-> ADP + UDP | cytosol | 2.7.4.22, 2.7.4.14, 2.7.4.5 | - | -
rxn00212_c0: UDP-glucose glucophosphohydrolase | H2O + UDP-glucose -> 2 H+ + Glucose-1-phosphate + UMP | cytosol | 3.6.1.23, 3.6.1.9, 3.6.1.19 | - | -